Cardiolipin Biosynthesis CL(i-14:0/a-15:0/a-13:0/i-15:0) (SMP0061181, PW062132)

Organism: Homo sapiens
Category: Disease

Summary
Cardiolipin (CL) is an important component of the inner mitochondrial membrane where it constitutes about 20% of the total lipid composition. It is essential for the optimal function of numerous enzymes that are involved in mitochondrial energy metabolism. (Wikipedia) Cardiolipin biosynthesis occurs mainly in the mitochondria, but there also exists an alternative synthesis route for CDP-diacylglycerol that takes place in the endoplasmic reticulum. This second route may supplement this pathway. All membrane-localized enzymes are coloured dark green in the image. First, dihydroxyacetone phosphate (or glycerone phosphate) from glycolysis is used by the cytosolic enzyme glycerol-3-phosphate dehydrogenase [NAD(+)] to synthesize sn-glycerol 3-phosphate. Second, the mitochondrial outer membrane enzyme glycerol-3-phosphate acyltransferase esterifies an acyl-group to the sn-1 position of sn-glycerol 3-phosphate to form 1-acyl-sn-glycerol 3-phosphate (lysophosphatidic acid or LPA). Third, the enzyme 1-acyl-sn-glycerol-3-phosphate acyltransferase converts LPA into phosphatidic acid (PA or 1,2-diacyl-sn-glycerol 3-phosphate) by esterifying an acyl-group to the sn-2 position of the glycerol backbone. PA is then transferred to the inner mitochondrial membrane to continue cardiolipin synthesis. Fourth, magnesium-dependent phosphatidate cytidylyltransferase catalyzes the conversion of PA into CDP-diacylglycerol. Fifth, CDP-diacylglycerol--glycerol-3-phosphate 3-phosphatidyltransferase synthesizes phosphatidylglycerophosphate (PGP). Sixth, phosphatidylglycerophosphatase and protein-tyrosine phosphatase dephosphorylates PGP to form phosphatidylglycerol (PG). Last, cardiolipin synthase catalyzes the synthesis of cardiolipin by transferring a phosphatidyl group from a second CDP-diacylglycerol to PG. It requires a divalent metal cation cofactor. Newly synthesized cardiolipins undergo remodeling, a process carried out by the enzyme tafazzin. A mutated tafazzin gene disrupts this post-synthetic remodeling and causes Barth syndrome (BTHS), an X-linked human disease (PMID: 16973164). BTHS patients seem to lack acyl specificity and consequently, many potential cardiolipin species can exist (PMID: 16226238).

Reactions and transport
1. NADH + Dihydroxyacetone phosphate + Hydrogen Ion => NAD + Glycerol 3-phosphate; enzyme: Glycerol-3-phosphate dehydrogenase [NAD(+)], cytoplasmic (GPD1)
2. Isotetradecanoyl-CoA + Glycerol 3-phosphate => Coenzyme A + LPA(i-14:0/0:0); enzyme: Glycerol-3-phosphate acyltransferase 1, mitochondrial (GPAM)
3. LPA(i-14:0/0:0) + Anteisopentadecanoyl-CoA => Coenzyme A + PA(i-14:0/a-15:0); enzyme: 1-acyl-sn-glycerol-3-phosphate acyltransferase epsilon (AGPAT5)
4. Cytidine triphosphate + PA(i-14:0/a-15:0) => CDP-DG(i-14:0/a-15:0) + Pyrophosphate; enzyme: Phosphatidate cytidylyltransferase 2 (CDS2); EC 2.7.7.41
5. CDP-DG(i-14:0/a-15:0) + Glycerol 3-phosphate => Cytidine monophosphate + PGP(i-14:0/a-15:0); enzyme: CDP-diacylglycerol--glycerol-3-phosphate 3-phosphatidyltransferase, mitochondrial (PGS1); EC 2.7.8.5
6. Water + PGP(i-14:0/a-15:0) => PG(i-14:0/a-15:0) + Phosphate; enzyme: Phosphatidylglycerophosphatase and protein-tyrosine phosphatase 1 (PTPMT1)
7. CDP-DG(a-13:0/i-15:0) + PG(i-14:0/a-15:0) => Cytidine monophosphate + CL(i-14:0/a-15:0/a-13:0/i-15:0); enzyme: Cardiolipin synthase (CRLS1)

Linked pathways
Glycolysis via Dihydroxyacetone phosphate

Proteins
Phosphatidate cytidylyltransferase 2 (CDS2, O95674); Cardiolipin synthase (CRLS1, Q9UJA2); CDP-diacylglycerol--glycerol-3-phosphate 3-phosphatidyltransferase, mitochondrial (PGS1, Q32NB8); Glycerol-3-phosphate acyltransferase 1, mitochondrial (GPAM, Q9HCL2); Glycerol-3-phosphate dehydrogenase [NAD(+)], cytoplasmic (GPD1, P21695); Phosphatidylglycerophosphatase and protein-tyrosine phosphatase 1 (PTPMT1, Q8WUK0); 1-acyl-sn-glycerol-3-phosphate acyltransferase epsilon (AGPAT5, Q9NUQ2)

Metabolites
Anteisopentadecanoyl-CoA; CDP-DG(a-13:0/i-15:0); CDP-DG(i-14:0/a-15:0); CL(i-14:0/a-15:0/a-13:0/i-15:0); Coenzyme A; Cytidine monophosphate; Cytidine triphosphate; Dihydroxyacetone phosphate; Glycerol 3-phosphate; Hydrogen Ion; Isotetradecanoyl-CoA; LPA(i-14:0/0:0); NAD; NADH; PA(i-14:0/a-15:0); PG(i-14:0/a-15:0); PGP(i-14:0/a-15:0); Phosphate; Pyrophosphate; Water

References
PMID 16678169, PMID 21173190, PMID 22409430, PMID 18238778, PMID 16460752, PMID 24549054, PMID 7772607, PMID 14702039, PMID 17974005